36834.9 (emmamglass/ProbioticsAndWomensHealth): Pentose phosphate pathway
Organism: Clostridium celatum
16 reactions and 31 genes.
The model file names no subsystems; reactions are grouped by the subsystem or pathway that their identifiers have in BiGG, VMH, KEGG or MetaCyc, so a group may be only a fragment of its pathway.
Identifiers like stur:STURON_00823 are KEGG genes, often of other species, which seem to stand in for this genome's matching genes.

1. Phosphoglucomutase, EC 5.4.2.2, 5.4.2.7
   Ribose 1-phosphate ⇌ alpha-D-Ribose 5-phosphate  (cytosol)
   Genes: stur:STURON_00823 or csep:CP523_14665 or csep:CP523_15150

2. Transketolase, EC 2.2.1.1
   D-Xylulose5-phosphate + alpha-D-Ribose 5-phosphate ⇌ Sedoheptulose7-phosphate + Glyceraldehyde3-phosphate  (cytosol)
   Genes: csep:CP523_05220 or cbt:CLH_1497 or cia:BEN51_12605 or apv:Apar_0129 or cpr:CPR_0287

3. 2-Deoxy-D-Ribose-5-Phosphate Acetaldehyde-Lyase (D-Glyceraldehyde-3-Phosphate-Forming), EC 4.1.2.4
   deoxyribose-5-phosphate ⇌ Glyceraldehyde3-phosphate + Acetaldehyde  (cytosol)
   Genes: csep:CP523_02375 or top:TOPB45_1464

4. 2-Dehydro-3-Deoxy-D-Gluconate-6-Phosphate D-Glyceraldehyde-3-Phosphate-Lyase, EC 4.1.2.-, 4.1.2.14
   2-Keto-3-deoxy-6-phosphogluconate ⇌ Pyruvate + Glyceraldehyde3-phosphate  (cytosol)
   Genes: srub:C2R22_00830 or cpe:CPE0150

5. D-Fructose 6-phosphate:D-glyceraldehyde-3-phosphate glycolaldehyde transferase, EC 2.2.1.1
   D-Xylulose5-phosphate + D-Erythrose4-phosphate ⇌ Glyceraldehyde3-phosphate + 6-O-phosphonato-beta-D-fructofuranose  (cytosol)
   Genes: csep:CP523_05220 or cbt:CLH_1497 or cia:BEN51_12605 or apv:Apar_0129 or cpr:CPR_0287

6. Transaldolase, EC 2.2.1.2
   Glyceraldehyde3-phosphate + Sedoheptulose7-phosphate ⇌ D-fructose-6-phosphate + D-Erythrose4-phosphate  (cytosol)
   Genes: ttm:Tthe_1906

7. Ribokinase, EC 2.7.1.15
   ATP + D-Ribose ⇌ ribose-5-phosphate + ADP + H+  (cytosol)
   Genes: pvl:AOB99_08105 or cfq:C2U38_13425 or mbj:KQ51_01759 or pvg:CRN77_11395 or cpe:CPE1632 or thq:T2812B_09120

8. 5-phosphoribose pyrophosphorylase, EC 2.7.6.1
   ATP + ribose-5-phosphate ⇌ AMP + H+ + PRPP  (cytosol)
   Genes: cchv:BTM20_08380 or csep:CP523_08500

9. 5-phosphoribose isomerase, EC 5.3.1.6
   ribose-5-phosphate ⇌ D-Ribulose5-phosphate  (cytosol)
   Genes: cbut:ATN24_03755 or pcay:FRD00_24375 or cbut:ATN24_17900 or hhd:HBHAL_4807

10. Phosphogluconate Dehydrogenase (Decarboxylating), EC 1.1.1.351, 1.1.1.44
   6-Phospho-D-gluconate + NADP ⇌ D-Ribulose5-phosphate + NADPH + CO2  (cytosol)
   Genes: mkr:MKOR_00050 or snu:SPNA45_01674

11. Erythrose-4-Phosphate Epimerase, EC 5.1.3.1
   D-Ribulose5-phosphate ⇌ D-Xylulose5-phosphate  (cytosol)
   Genes: csep:CP523_00920

12. ATP:2-dehydro-3-deoxy-D-gluconate 6-phosphotransferase, EC 2.7.1.45
   ATP + 2-keto-3-deoxygluconate ⇌ 2-Dehydro-3-deoxy-D-galactonate 6-phosphate + ADP + H+  (cytosol)
   Genes: cpe:CPE0146

13. 6-Phosphogluconolactonase, EC 3.1.1.31
   6-phospho-D-glucono-1-5-lactone + H2O ⇌ H+ + 6-Phospho-D-gluconate  (cytosol)
   Genes: scc:Spico_0154

14. ATP:(R)-glycerate 2-phosphotransferase, EC 2.7.1.-, 2.7.1.165, 2.7.1.31
   Glycerate + ATP ⇌ ADP + H+ + 2-Phospho-D-glycerate  (cytosol)
   Genes: csb:CLSA_c11690

15. 2-Deoxy-D-ribose 1-phosphate 1,5-phosphomutase, EC 5.4.2.7
   deoxyribose-1-phosphate ⇌ deoxyribose-5-phosphate  (cytosol)
   Genes: csep:CP523_15150

16. Deoxyribokinase, EC 2.7.1.15
   ADP + H+ + deoxyribose-5-phosphate ⇌ Thyminose + ATP  (cytosol)
   Genes: pvl:AOB99_08105 or cfq:C2U38_13425 or mbj:KQ51_01759 or pvg:CRN77_11395 or cpe:CPE1632 or thq:T2812B_09120